# De Novo Triacylglycerol Biosynthesis TG(18:1(11Z)/18:2(9Z,12Z)/20:5(5Z,8Z,11Z,14Z,17Z)) (SMP0086202, PW087221)

Organism: Caenorhabditis elegans
Category: Metabolic

## Description
A triglyceride (TG, triacylglycerol, TAG, or triacylglyceride) is an ester derived from glycerol and three fatty acids. Triglycerides are the main constituents of body fat in humans and other animals, as well as vegetable fat (Wikipedia). De novo biosynthesis of triglycerides is also known as the phosphatidic acid pathway. All membrane-localized enzymes are coloured dark green in the image. First, dihydroxyacetone phosphate (or glycerone phosphate) from glycolysis is used by the cytoplasmic enzyme glycerol-3-phosphate dehydrogenase [NAD(+)] to synthesize sn-glycerol 3-phosphate. Second, the mitochondrial outer membrane enzyme glycerol-3-phosphate acyltransferase esterifies an acyl-group to the sn-1 position of sn-glycerol 3-phosphate to form 1-acyl-sn-glycerol 3-phosphate (lysophosphatidic acid or LPA). The next three steps are localized to the endoplasmic reticulum membrane. The enzyme 1-acyl-sn-glycerol-3-phosphate acyltransferase converts LPA into phosphatidic acid (1,2-diacyl-sn-glycerol 3-phosphate) by esterifying an acyl-group to the sn-2 position of the glycerol backbone. Next, phosphatidate phosphatase catalyzes the conversion of phosphatidic acid into diacylglycerol. Last, the enzyme diacylglycerol O-acyltransferase synthesizes triacylglycerol from diacylglycerol and a fatty acyl-CoA.

## Reactions and transport
1. NADH + Dihydroxyacetone phosphate + Hydrogen Ion => NAD + Glycerol 3-phosphate; enzyme: Glycerol-3-phosphate dehydrogenase [NAD(+)], cytoplasmic (gpdh-2)
2. Glycerol 3-phosphate + cis-Vaccenoyl-CoA => Coenzyme A + LPA(18:1(11Z)/0:0); enzyme: Probable glycerol-3-phosphate acyltransferase, mitochondrial (acl-6)
3. Transport: LPA(18:1(11Z)/0:0) [Mitochondrial Outer Membrane] => LPA(18:1(11Z)/0:0) [Endoplasmic Reticulum Membrane]
4. Linoleoyl-CoA + LPA(18:1(11Z)/0:0) => Coenzyme A + PA(18:1(11Z)/18:2(9Z,12Z)); enzyme: Putative 1-acyl-sn-glycerol-3-phosphate acyltransferase acl-1 (acl-1)
5. Water + PA(18:1(11Z)/18:2(9Z,12Z)) => DG(18:1(11Z)/18:2(9Z,12Z)/0:0) + Phosphate; enzyme: LiPIN (Mammalian lipodystrophy associated) homolog (lpin-1)
6. Eicosapentaenoyl-CoA + DG(18:1(11Z)/18:2(9Z,12Z)/0:0) => Coenzyme A + TG(18:1(11Z)/18:2(9Z,12Z)/20:5(5Z,8Z,11Z,14Z,17Z)); enzyme: O-acyltransferase (mboa-2)

## Linked pathways
Glycolysis via Dihydroxyacetone phosphate

## Proteins
Probable glycerol-3-phosphate dehydrogenase 2 (gpdh-2, P34517); O-acyltransferase (mboa-2, Q9NCE1); LiPIN (Mammalian lipodystrophy associated) homolog (lpin-1, Q9XXT5); Putative 1-acyl-sn-glycerol-3-phosphate acyltransferase acl-1 (acl-1, Q93841); Probable glycerol-3-phosphate acyltransferase, mitochondrial (acl-6, Q22949)

## Metabolites
Coenzyme A; DG(18:1(11Z)/18:2(9Z,12Z)/0:0); Dihydroxyacetone phosphate; Eicosapentaenoyl-CoA; Glycerol 3-phosphate; Hydrogen Ion; LPA(18:1(11Z)/0:0); Linoleoyl-CoA; NAD; NADH; PA(18:1(11Z)/18:2(9Z,12Z)); Phosphate; TG(18:1(11Z)/18:2(9Z,12Z)/20:5(5Z,8Z,11Z,14Z,17Z)); Water; cis-Vaccenoyl-CoA